One subsystem of AGORA 1.03 Propionibacterium acidipropionici ATCC 4875, a genome-scale metabolic model of Propionibacterium acidipropionici ATCC 4875: 11 reactions and 13 genes.

1. Carbamoyl-Phosphate Synthase (Glutamine-Hydrolysing), EC 6.3.5.5
   2 ATP + L-glutamine + Water + Bicarbonate → 2 ADP + Carbamoyl phosphate + L-glutamate(1-) + 2 proton + hydrogenphosphate  (cytosol)
   Genes: 1171373.8.peg.1492 or 1171373.8.peg.1493

2. aspartate carbamoyltransferase, EC 2.1.3.2
   L-aspartate(1-) + Carbamoyl phosphate → N-Carbamoyl-L-aspartate + proton + hydrogenphosphate  (cytosol)
   Genes: 1171373.8.peg.3302

3. Dihydroorotase, EC 3.5.2.3
   (S)-dihydroorotate + Water ⇌ N-Carbamoyl-L-aspartate + proton  (cytosol)
   Genes: 1171373.8.peg.1491

4. CTP Synthase (Glutamine), EC 6.3.4.2
   ATP + L-glutamine + Water + UTP → ADP + CTP + L-glutamate(1-) + 2 proton + hydrogenphosphate  (cytosol)
   Genes: 1171373.8.peg.2060

5. dihydoorotic acid dehydrogenase (quinone8)
   (S)-dihydroorotate + Ubiquinone-8 → Orotate + Ubiquinol-8  (cytosol)
   Genes: 1171373.8.peg.1494 or 1171373.8.peg.1495

6. Orotidine-5-phosphate pyrophosphate phosphoribosyltransferase
   Orotate + 5-Phospho-alpha-D-ribose 1-diphosphate → Orotidine 5-phosphate + Diphosphate  (cytosol)
   Genes: 1171373.8.peg.1497

7. Orotidine-5-Phosphate Decarboxylase, EC 4.1.1.23
   proton + Orotidine 5-phosphate → carbon dioxide + UMP  (cytosol)
   Genes: 1171373.8.peg.1496

8. dihydroorotic acid (menaquinone-8)
   (S)-dihydroorotate + Menaquinone 8 → Menaquinol 8 + Orotate  (cytosol)
   Genes: 1171373.8.peg.1494 or 1171373.8.peg.1495

9. thymidine kinase GTPThymidine
   GTP + Thymidine → dTMP + GDP + proton  (cytosol)

10. Uridine Kinase (ATP:Uridine), EC 2.7.1.213, 2.7.1.48
   ATP + Uridine → ADP + proton + UMP  (cytosol)

11. yUMP synthetase
   alpha-D-Ribose 5-phosphate + uracil ⇌ Water + Pseudouridine 5-phosphate  (cytosol)
   Genes: (g.25121.CDS.2552 and g.25121.CDS.2117) or (unknown gene and g.25121.CDS.1184 and unknown genes and g.25121.CDS.2046)

Genes: 1171373.8.peg.3302, 1171373.8.peg.1492, 1171373.8.peg.1493, 1171373.8.peg.2060, 1171373.8.peg.1494, 1171373.8.peg.1495, 1171373.8.peg.1491, 1171373.8.peg.1496, 1171373.8.peg.1497, g.25121.CDS.2552, g.25121.CDS.2117, g.25121.CDS.1184, g.25121.CDS.2046

Subsystem: Pyrimidine synthesis